Pseudomonas_E_sp_S3_bc03_testmultiplegenomes (TheMEMOLab/SalmonMicrobialGenomeAtlas_SMGA): adenosylcobalamin biosynthesis II (aerobic)
Organism: an organism or community that the file does not name
3 reactions and 3 genes.
The model file names no subsystems; reactions are grouped by the subsystem or pathway that their identifiers have in BiGG, VMH, KEGG or MetaCyc, so a group may be only a fragment of its pathway.

1. S adenosyl L methionine uroporphyrinogen III C methyltransferase (R_rxn05005), EC 2.1.1.107
   S-Adenosyl-L-methionine + Uroporphyrinogen III <=> H+ + S-Adenosyl-L-homocysteine + pre1  (cytosol)
   Genes: Pseudomonas_E_sp._S3_bc03__testmultiplegenomes.RAST.CDS.5275 or Pseudomonas_E_sp._S3_bc03__testmultiplegenomes.RAST.CDS.830

2. S adenosyl L methionine precorrin 1 C methyltransferase (R_rxn05006), EC 2.1.1.107
   S-Adenosyl-L-methionine + pre1 <=> S-Adenosyl-L-homocysteine + Dihydrosirohydrochlorin  (cytosol)
   Genes: Pseudomonas_E_sp._S3_bc03__testmultiplegenomes.RAST.CDS.830 or Pseudomonas_E_sp._S3_bc03__testmultiplegenomes.RAST.CDS.5275

3. R_rxn41287, EC 1.13.11.79
   O2 + Reduced FMN <=> H+ + D-Erythrose 4-phosphate + 5,6-Dimethylbenzimidazole + dialurate  (cytosol)
   Genes: Pseudomonas_E_sp._S3_bc03__testmultiplegenomes.RAST.CDS.4842 or Pseudomonas_E_sp._S3_bc03__testmultiplegenomes.RAST.CDS.4842